Nucleotides and nucleic acids in an organism or community that the file does not name
Subsystem of lane121s003958_shovill (franciscozorrilla/soil_auxo), a genome-scale metabolic model of an organism or community that the file does not name. It holds 14 reactions and 8 genes.
The model file names no subsystems; reactions are grouped by the subsystem or pathway that their identifiers have in BiGG, VMH, KEGG or MetaCyc, so a group may be only a fragment of its pathway.

1. 3  nucleotidase  3  AMP, EC 3.1.3.6
   3 AMP + H2O <=> Adenosine + Phosphate  (cytosol)
   Genes: contig00007_54
   Rhea 27898, 27899; KEGG R01562; MetaNetX MNXR94935

2. 3  nucleotidase  3  UMP, EC 3.1.3.6
   3 UMP + H2O <=> Phosphate + Uridine  (cytosol)
   Genes: contig00007_54
   Rhea 27890, 27891; KEGG R01877; MetaNetX MNXR94932

3. 3  nucleotidase  3  cMP, EC 3.1.3.6
   3 CMP + H2O <=> Cytidine + Phosphate  (cytosol)
   Genes: contig00007_54
   Rhea 27894, 27895; KEGG R02370; MetaNetX MNXR94934

4. 3  nucleotidase  guanosine 3  phosphate, EC 3.1.3.6
   Guanosine 3 phosphate + H2O <=> Guanosine + Phosphate  (cytosol)
   Genes: contig00007_54
   Rhea 27862, 27863; KEGG R02148; MetaNetX MNXR94936

5. Deoxycytidine kinase, EC 2.7.1.145, 2.7.1.213, 2.7.1.74
   ATP + Deoxycytidine => ADP + DCMP + H+  (cytosol)
   Genes: contig00010_101
   Rhea 46040, 46041; KEGG R01666; MetaNetX MNXR95433

6. Deoxyinosine kinase
   ATP + Deoxyinosine => ADP + DIMP C10H12N4O7P + H+  (cytosol)
   Genes: contig00010_100
   MetaNetX MNXR97464

7. NAD kinase  GTP, EC 2.7.1.23
   GTP + Nicotinamide adenine dinucleotide => GDP + H+ + Nicotinamide adenine dinucleotide phosphate  (cytosol)
   Genes: contig00004_290
   MetaNetX MNXR101883

8. NAD kinase  dATP, EC 2.7.1.23
   DATP + Nicotinamide adenine dinucleotide => DADP + H+ + Nicotinamide adenine dinucleotide phosphate  (cytosol)
   Genes: contig00004_290
   MetaNetX MNXR101884

9. NAD kinase  dGTP, EC 2.7.1.23
   DGTP + Nicotinamide adenine dinucleotide => DGDP + H+ + Nicotinamide adenine dinucleotide phosphate  (cytosol)
   Genes: contig00004_290
   MetaNetX MNXR101885

10. NAD kinase  dCTP, EC 2.7.1.23
   DCTP + Nicotinamide adenine dinucleotide => DCDP + H+ + Nicotinamide adenine dinucleotide phosphate  (cytosol)
   Genes: contig00004_290
   MetaNetX MNXR101886

11. NAD kinase  dTTP, EC 2.7.1.23
   DTTP + Nicotinamide adenine dinucleotide => DTDP + H+ + Nicotinamide adenine dinucleotide phosphate  (cytosol)
   Genes: contig00004_290
   MetaNetX MNXR101887

12. Phosphoribosylformylglycinamidine synthase, EC 6.3.5.3
   ATP + N2-Formyl-N1-(5-phospho-D-ribosyl)glycinamide + L-Glutamine + H2O => ADP + 2-(Formamido)-N1-(5-phospho-D-ribosyl)acetamidine + L-Glutamate + 2 H+ + Phosphate  (cytosol)
   Genes: contig00010_12 and contig00010_13 and contig00010_14
   Rhea 17129, 17130; MetaNetX MNXR138721

13. Phosphoribosylaminoimidazole synthetase, EC 6.3.3.1
   ATP + 2-(Formamido)-N1-(5-phospho-D-ribosyl)acetamidine => ADP + 5-amino-1-(5-phospho-D-ribosyl)imidazole + H+ + Phosphate  (cytosol)
   Genes: contig00010_16
   Rhea 23032, 23033; MetaNetX MNXR138720

14. Uricase, EC 1.7.3.3
   2 H2O + O2 + Urate => Allantoin + CO2 + Hydrogen peroxide  (cytosol)
   Rhea 30651, 30652; MetaNetX MNXR105159

Genes: contig00007_54, contig00010_101, contig00010_100, contig00004_290, contig00010_16, contig00010_12, contig00010_13, contig00010_14